A KEGG organism pathway
Organism: Mycobacterium tuberculosis RGTB423 (Prokaryotes > Bacteria > Actinomycetota > Mycobacterium)
Derived from the reference map by orthology, which does not show that the pathway is active here.
Only part of this genome's gene assignments is listed here. (part 1 of 3)

## Reaction sequence 1
(1) Pyruvate <=> (S)-2-Acetolactate. (S)-2-Acetolactate + CO2 <=> 2 Pyruvate (R00226, EC 2.2.1.6). Catalysed by acetolactate synthase I/II/III large subunit: MRGA423_22125; acetolactate synthase I/III small subunit: ilvH (MRGA423_18670).
(2) (S)-2-Acetolactate <=> 3-Hydroxy-3-methyl-2-oxobutanoic acid (R05071, EC 1.1.1.86). Catalysed by ketol-acid reductoisomerase: MRGA423_18665.
(3) 3-Hydroxy-3-methyl-2-oxobutanoic acid <=> (R)-2,3-Dihydroxy-3-methylbutanoate. (R)-2,3-Dihydroxy-3-methylbutanoate + NADP+ <=> 3-Hydroxy-3-methyl-2-oxobutanoic acid + NADPH + H+ (R04440, EC 1.1.1.86). Catalysed by ketol-acid reductoisomerase: MRGA423_18665.
  Alternative to steps 2-3: (S)-2-Acetolactate => (R)-2,3-Dihydroxy-3-methylbutanoate. (R)-2,3-Dihydroxy-3-methylbutanoate + NADP+ <=> (S)-2-Acetolactate + NADPH + H+ (R04439, EC 1.1.1.86). Catalysed by ketol-acid reductoisomerase: MRGA423_18665.
(4) (R)-2,3-Dihydroxy-3-methylbutanoate <=> 3-Methyl-2-oxobutanoic acid. (R)-2,3-Dihydroxy-3-methylbutanoate <=> 3-Methyl-2-oxobutanoic acid + H2O (R04441, EC 4.2.1.9). Catalysed by dihydroxy-acid dehydratase: MRGA423_01215.
(5) 3-Methyl-2-oxobutanoic acid <=> L-Valine. L-Valine + 2-Oxoglutarate <=> 3-Methyl-2-oxobutanoic acid + L-Glutamate (R01214, EC 2.6.1.42). Catalysed by branched-chain amino acid aminotransferase: MRGA423_13745.
(6) New starting compound: 2-Oxobutanoate <=> (S)-2-Aceto-2-hydroxybutanoate. Pyruvate + 2-Oxobutanoate <=> (S)-2-Aceto-2-hydroxybutanoate + CO2 (R08648, EC 2.2.1.6). Catalysed by acetolactate synthase I/II/III large subunit: MRGA423_22125; acetolactate synthase I/III small subunit: ilvH.
(7) (S)-2-Aceto-2-hydroxybutanoate <=> (R)-3-Hydroxy-3-methyl-2-oxopentanoate (R05069, EC 1.1.1.86). Catalysed by ketol-acid reductoisomerase: MRGA423_18665.
(8) (R)-3-Hydroxy-3-methyl-2-oxopentanoate <=> (R)-2,3-Dihydroxy-3-methylpentanoate. (R)-2,3-Dihydroxy-3-methylpentanoate + NADP+ <=> (R)-3-Hydroxy-3-methyl-2-oxopentanoate + NADPH + H+ (R05068, EC 1.1.1.86). Catalysed by ketol-acid reductoisomerase: MRGA423_18665.
(9) (R)-2,3-Dihydroxy-3-methylpentanoate <=> (S)-3-Methyl-2-oxopentanoic acid. (R)-2,3-Dihydroxy-3-methylpentanoate <=> (S)-3-Methyl-2-oxopentanoic acid + H2O (R05070, EC 4.2.1.9). Catalysed by dihydroxy-acid dehydratase: MRGA423_01215.
(10) (S)-3-Methyl-2-oxopentanoic acid <=> L-Isoleucine. L-Isoleucine + 2-Oxoglutarate <=> (S)-3-Methyl-2-oxopentanoic acid + L-Glutamate (R02199, EC 2.6.1.42). Catalysed by branched-chain amino acid aminotransferase: MRGA423_13745.

## Reaction sequence 2
(1) L-Valine <=> 3-Methyl-2-oxobutanoic acid. Reaction R01214 (MRGA423_13745), as in step 5 of reaction sequence 1.
(2) 3-Methyl-2-oxobutanoic acid <=> 2-Dehydropantoate. 5,10-Methylenetetrahydrofolate + 3-Methyl-2-oxobutanoic acid + H2O <=> Tetrahydrofolate + 2-Dehydropantoate (R01226, EC 2.1.2.11). Catalysed by 3-methyl-2-oxobutanoate hydroxymethyltransferase: panB (MRGA423_13855).
(3) 2-Dehydropantoate <=> (R)-Pantoate. (R)-Pantoate + NADP+ <=> 2-Dehydropantoate + NADPH + H+ (R02472, EC 1.1.1.169). Catalysed by 2-dehydropantoate 2-reductase: MRGA423_16100.
(4) New starting compound: L-Aspartate <=> beta-Alanine. L-Aspartate <=> beta-Alanine + CO2 (R00489, EC 4.1.1.11, 4.1.1.15). Catalysed by aspartate 1-decarboxylase: MRGA423_22760; glutamate decarboxylase: MRGA423_21620.
(5) (R)-Pantoate + beta-Alanine <=> Pantothenate. ATP + (R)-Pantoate + beta-Alanine <=> AMP + Diphosphate + Pantothenate (R02473, EC 6.3.2.1). Catalysed by pantoate--beta-alanine ligase: panC (MRGA423_22765).

## Reaction sequence 3
(1) 3-Methyl-2-oxobutanoic acid + Acetyl-CoA <=> alpha-Isopropylmalate. alpha-Isopropylmalate + CoA <=> Acetyl-CoA + 3-Methyl-2-oxobutanoic acid + H2O (R01213, EC 2.3.3.13). Catalysed by 2-isopropylmalate synthase: MRGA423_23390.
(2) alpha-Isopropylmalate <=> (2R,3S)-3-Isopropylmalate. alpha-Isopropylmalate <=> 2-Isopropylmaleate + H2O (R03968, EC 4.2.1.33). Catalysed by 3-isopropylmalate/(R)-2-methylmalate dehydratase large subunit: MRGA423_18570; 3-isopropylmalate/(R)-2-methylmalate dehydratase small subunit: leuD (MRGA423_18565). Then: (2R,3S)-3-Isopropylmalate <=> 2-Isopropylmaleate + H2O (R04001, EC 4.2.1.33). Catalysed by 3-isopropylmalate/(R)-2-methylmalate dehydratase large subunit: MRGA423_18570; 3-isopropylmalate/(R)-2-methylmalate dehydratase small subunit: leuD.
(3) (2R,3S)-3-Isopropylmalate => 4-Methyl-2-oxopentanoate. (2R,3S)-3-Isopropylmalate + NAD+ <=> (2S)-2-Isopropyl-3-oxosuccinate + NADH + H+ (R04426, EC 1.1.1.85). Catalysed by 3-isopropylmalate dehydrogenase: MRGA423_18610. Then: 4-Methyl-2-oxopentanoate + CO2 <=> (2S)-2-Isopropyl-3-oxosuccinate (R01652). Non-enzymatic.

## Reaction sequence 4
(1) D-Glucose 1-phosphate <=> dTDP-glucose. dTTP + D-Glucose 1-phosphate <=> Diphosphate + dTDP-glucose (R02328, EC 2.7.7.24). Catalysed by glucose-1-phosphate thymidylyltransferase: MRGA423_02105.
(2) dTDP-glucose <=> dTDP-4-oxo-6-deoxy-D-glucose. dTDP-glucose <=> dTDP-4-oxo-6-deoxy-D-glucose + H2O (R06513, EC 4.2.1.46). Catalysed by dTDP-glucose 4,6-dehydratase: MRGA423_21825.
(3) dTDP-4-oxo-6-deoxy-D-glucose <=> dTDP-4-dehydro-beta-L-rhamnose (R06514, EC 5.1.3.13). Catalysed by dTDP-4-dehydrorhamnose 3,5-epimerase: MRGA423_21830.
(4) dTDP-4-dehydro-beta-L-rhamnose <=> dTDP-L-rhamnose. dTDP-L-rhamnose + NADP+ <=> dTDP-4-dehydro-beta-L-rhamnose + NADPH + H+ (R02777, EC 1.1.1.133). Catalysed by dTDP-4-dehydrorhamnose reductase: MRGA423_20470.

## Reaction sequence 5
(1) Dimethylallyl diphosphate + Isopentenyl diphosphate <=> Geranyl diphosphate. Dimethylallyl diphosphate + Isopentenyl diphosphate <=> Diphosphate + Geranyl diphosphate (R01658, EC 2.5.1.1). Catalysed by geranylgeranyl diphosphate synthase, type I: MRGA423_06175, MRGA423_13520, MRGA423_21310, MRGA423_21415.
(2) Geranyl diphosphate + Isopentenyl diphosphate <=> trans,trans-Farnesyl diphosphate. Geranyl diphosphate + Isopentenyl diphosphate <=> Diphosphate + trans,trans-Farnesyl diphosphate (R02003, EC 2.5.1.10). Catalysed by geranylgeranyl diphosphate synthase, type I: MRGA423_06175, MRGA423_13520, MRGA423_21310, MRGA423_21415.
(3) trans,trans-Farnesyl diphosphate + Isopentenyl diphosphate <=> Geranylgeranyl diphosphate. trans,trans-Farnesyl diphosphate + Isopentenyl diphosphate <=> Diphosphate + Geranylgeranyl diphosphate (R02061, EC 2.5.1.29). Catalysed by geranylgeranyl diphosphate synthase, type I: MRGA423_06175, MRGA423_13520, MRGA423_21310, MRGA423_21415.

## Reaction sequence 6
(1) L-Glutamate + L-Cysteine => gamma-L-Glutamyl-L-cysteine. ATP + L-Glutamate + L-Cysteine <=> ADP + Orthophosphate + gamma-L-Glutamyl-L-cysteine (R00894, EC 6.3.2.2). Catalysed by glutamate---cysteine ligase: MRGA423_23355.
(2) New starting compound: L-Histidine => Hercynine. L-Histidine + 3 S-Adenosyl-L-methionine + H+ <=> Hercynine + 3 S-Adenosyl-L-homocysteine (R01169, EC 2.1.1.44). Catalysed by L-histidine Nalpha-methyltransferase: MRGA423_23340.
(3) gamma-L-Glutamyl-L-cysteine + Hercynine => gamma-L-Glutamyl-S-(hercyn-2-yl)-L-cysteine S-oxide. Hercynine + gamma-L-Glutamyl-L-cysteine + Oxygen <=> gamma-L-Glutamyl-S-(hercyn-2-yl)-L-cysteine S-oxide + H2O (R11013, EC 1.14.99.50). Catalysed by gamma-glutamyl hercynylcysteine S-oxide synthase: MRGA423_23350.
(4) gamma-L-Glutamyl-S-(hercyn-2-yl)-L-cysteine S-oxide => S-(Hercyn-2-yl)-L-cysteine S-oxide. gamma-L-Glutamyl-S-(hercyn-2-yl)-L-cysteine S-oxide + H2O <=> S-(Hercyn-2-yl)-L-cysteine S-oxide + L-Glutamate (R11021, EC 3.5.1.118). Catalysed by gamma-glutamyl hercynylcysteine S-oxide hydrolase: MRGA423_23345.
(5) S-(Hercyn-2-yl)-L-cysteine S-oxide => Ergothioneine. S-(Hercyn-2-yl)-L-cysteine S-oxide + Reduced acceptor <=> Ergothioneine + Pyruvate + Ammonia + Acceptor (R11023, EC 4.4.1.36). Catalysed by hercynylcysteine S-oxide lyase: MRGA423_23330.

## Reaction sequence 7
(1) L-Serine <=> O-Acetyl-L-serine. L-Serine + Acetyl-CoA <=> O-Acetyl-L-serine + CoA (R00586, EC 2.3.1.30). Catalysed by serine O-acetyltransferase: MRGA423_14530.
(2) O-Acetyl-L-serine + Hydrogen sulfide <=> L-Cysteine. O-Acetyl-L-serine + Hydrogen sulfide <=> L-Cysteine + Acetate (R00897, EC 2.5.1.47). Catalysed by cysteine synthase: MRGA423_14525, MRGA423_23230.

## Reaction sequence 8 (genes listed for only part of it)
(1) GTP <=> 2,5-Diamino-6-(5-phospho-D-ribosylamino)pyrimidin-4(3H)-one. GTP + 4 H2O <=> Formate + 2,5-Diamino-6-(5-phospho-D-ribosylamino)pyrimidin-4(3H)-one + 2 Orthophosphate (R00425, EC 3.5.4.25). Catalysed by 3,4-dihydroxy 2-butanone 4-phosphate synthase / GTP cyclohydrolase II: MRGA423_08865, MRGA423_12070.
(2) 2,5-Diamino-6-(5-phospho-D-ribosylamino)pyrimidin-4(3H)-one <=> 5-Amino-6-(5'-phosphoribosylamino)uracil. 2,5-Diamino-6-(5-phospho-D-ribosylamino)pyrimidin-4(3H)-one + H2O <=> 5-Amino-6-(5'-phosphoribosylamino)uracil + Ammonia (R03459, EC 3.5.4.26). Catalysed by diaminohydroxyphosphoribosylaminopyrimidine deaminase / 5-amino-6-(5-phosphoribosylamino)uracil reductase: MRGA423_08835.
(3) 5-Amino-6-(5'-phosphoribosylamino)uracil <=> 5-Amino-6-(5'-phospho-D-ribitylamino)uracil. 5-Amino-6-(5'-phospho-D-ribitylamino)uracil + NADP+ <=> 5-Amino-6-(5'-phosphoribosylamino)uracil + NADPH + H+ (R03458, EC 1.1.1.193). Catalysed by diaminohydroxyphosphoribosylaminopyrimidine deaminase / 5-amino-6-(5-phosphoribosylamino)uracil reductase: MRGA423_08835.
(4) 5-Amino-6-(5'-phospho-D-ribitylamino)uracil <=> 5-Amino-6-(1-D-ribitylamino)uracil. Reaction R07280.
(5) New starting compound: D-Ribulose 5-phosphate <=> L-3,4-Dihydroxybutan-2-one 4-phosphate. D-Ribulose 5-phosphate <=> L-3,4-Dihydroxybutan-2-one 4-phosphate + Formate (R07281, EC 4.1.99.12). Catalysed by 3,4-dihydroxy 2-butanone 4-phosphate synthase / GTP cyclohydrolase II: MRGA423_08865, MRGA423_12070.
(6) 5-Amino-6-(1-D-ribitylamino)uracil + L-3,4-Dihydroxybutan-2-one 4-phosphate <=> 6,7-Dimethyl-8-(D-ribityl)lumazine. 5-Amino-6-(1-D-ribitylamino)uracil + L-3,4-Dihydroxybutan-2-one 4-phosphate <=> 6,7-Dimethyl-8-(D-ribityl)lumazine + 2 H2O + Orthophosphate (R04457, EC 2.5.1.78). Catalysed by 6,7-dimethyl-8-ribityllumazine synthase: ribH (MRGA423_08870).
(7) 6,7-Dimethyl-8-(D-ribityl)lumazine <=> Riboflavin. 2 6,7-Dimethyl-8-(D-ribityl)lumazine <=> Riboflavin + 5-Amino-6-(1-D-ribitylamino)uracil (R00066, EC 2.5.1.9). Catalysed by riboflavin synthase: MRGA423_08850.
(8) Riboflavin <=> FMN. ATP + Riboflavin <=> ADP + FMN (R00549, EC 2.7.1.26). Catalysed by riboflavin kinase / FMN adenylyltransferase: MRGA423_17270.
(9) FMN <=> FAD. ATP + FMN <=> Diphosphate + FAD (R00161, EC 2.7.7.2). Catalysed by riboflavin kinase / FMN adenylyltransferase: MRGA423_17270.

## Reaction sequence 9 (genes listed for only part of it)
(1) 5-Phospho-alpha-D-ribose 1-diphosphate <=> 1-(5-Phospho-D-ribosyl)-ATP. 1-(5-Phospho-D-ribosyl)-ATP + Diphosphate <=> ATP + 5-Phospho-alpha-D-ribose 1-diphosphate (R01071, EC 2.4.2.17). Catalysed by ATP phosphoribosyltransferase: hisG (MRGA423_13185).
(2) 1-(5-Phospho-D-ribosyl)-ATP <=> Phosphoribosyl-AMP. 1-(5-Phospho-D-ribosyl)-ATP + H2O <=> Phosphoribosyl-AMP + Diphosphate (R04035, EC 3.6.1.31). Catalysed by phosphoribosyl-ATP pyrophosphohydrolase: hisE (MRGA423_13190).
(3) Phosphoribosyl-AMP <=> 5-(5-Phospho-D-ribosylaminoformimino)-1-(5-phosphoribosyl)-imidazole-4-carboxamide. Phosphoribosyl-AMP + H2O <=> 5-(5-Phospho-D-ribosylaminoformimino)-1-(5-phosphoribosyl)-imidazole-4-carboxamide (R04037, EC 3.5.4.19). Catalysed by phosphoribosyl-AMP cyclohydrolase: hisI (MRGA423_10010).
(4) 5-(5-Phospho-D-ribosylaminoformimino)-1-(5-phosphoribosyl)-imidazole-4-carboxamide <=> N-(5'-Phospho-D-1'-ribulosylformimino)-5-amino-1-(5''-phospho-D-ribosyl)-4-imidazolecarboxamide (R04640, EC 5.3.1.16). Catalysed by phosphoribosyl isomerase A: MRGA423_09995.
(5) N-(5'-Phospho-D-1'-ribulosylformimino)-5-amino-1-(5''-phospho-D-ribosyl)-4-imidazolecarboxamide <=> D-erythro-1-(Imidazol-4-yl)glycerol 3-phosphate. N-(5'-Phospho-D-1'-ribulosylformimino)-5-amino-1-(5''-phospho-D-ribosyl)-4-imidazolecarboxamide + L-Glutamine <=> D-erythro-1-(Imidazol-4-yl)glycerol 3-phosphate + 1-(5'-Phosphoribosyl)-5-amino-4-imidazolecarboxamide + L-Glutamate (R04558, EC 4.3.2.10). Catalysed by imidazole glycerol-phosphate synthase subunit HisF: MRGA423_10005; imidazole glycerol-phosphate synthase subunit HisH: hisH (MRGA423_09990).
(6) D-erythro-1-(Imidazol-4-yl)glycerol 3-phosphate <=> 3-(Imidazol-4-yl)-2-oxopropyl phosphate. D-erythro-1-(Imidazol-4-yl)glycerol 3-phosphate <=> 3-(Imidazol-4-yl)-2-oxopropyl phosphate + H2O (R03457, EC 4.2.1.19). Catalysed by imidazoleglycerol-phosphate dehydratase: hisB (MRGA423_09985).
(7) 3-(Imidazol-4-yl)-2-oxopropyl phosphate <=> L-Histidinol phosphate. L-Histidinol phosphate + 2-Oxoglutarate <=> 3-(Imidazol-4-yl)-2-oxopropyl phosphate + L-Glutamate (R03243, EC 2.6.1.9). Catalysed by histidinol-phosphate aminotransferase: MRGA423_09980, MRGA423_13885, MRGA423_23770.
(8) L-Histidinol phosphate <=> L-Histidinol. L-Histidinol phosphate + H2O <=> L-Histidinol + Orthophosphate (R03013, EC 3.1.3.15). Catalysed by histidinol-phosphatase: MRGA423_19560.
(9) L-Histidinol <=> L-Histidinal. Reaction R03012.
(10) L-Histidinal <=> L-Histidine. Reaction R01163.

## Reaction sequence 10 (genes listed for only part of it)
(1) D-Glyceraldehyde 3-phosphate + Pyruvate <=> 1-Deoxy-D-xylulose 5-phosphate. Pyruvate + D-Glyceraldehyde 3-phosphate <=> 1-Deoxy-D-xylulose 5-phosphate + CO2 (R05636, EC 2.2.1.7). Catalysed by 1-deoxy-D-xylulose-5-phosphate synthase: MRGA423_16680, MRGA423_21285.
(2) 1-Deoxy-D-xylulose 5-phosphate <=> 2-C-Methyl-D-erythritol 4-phosphate. 2-C-Methyl-D-erythritol 4-phosphate + NADP+ <=> 1-Deoxy-D-xylulose 5-phosphate + NADPH + H+ (R05688, EC 1.1.1.267). Catalysed by 1-deoxy-D-xylulose-5-phosphate reductoisomerase: MRGA423_17800.
(3) 2-C-Methyl-D-erythritol 4-phosphate <=> 4-(Cytidine 5'-diphospho)-2-C-methyl-D-erythritol. 2-C-Methyl-D-erythritol 4-phosphate + CTP <=> 4-(Cytidine 5'-diphospho)-2-C-methyl-D-erythritol + Diphosphate (R05633, EC 2.7.7.60). Catalysed by 2-C-methyl-D-erythritol 4-phosphate cytidylyltransferase: ispD (MRGA423_22630).
(4) 4-(Cytidine 5'-diphospho)-2-C-methyl-D-erythritol <=> 2-Phospho-4-(cytidine 5'-diphospho)-2-C-methyl-D-erythritol. 4-(Cytidine 5'-diphospho)-2-C-methyl-D-erythritol + ATP <=> 2-Phospho-4-(cytidine 5'-diphospho)-2-C-methyl-D-erythritol + ADP (R05634, EC 2.7.1.148). Catalysed by 4-diphosphocytidyl-2-C-methyl-D-erythritol kinase: MRGA423_06300.
(5) 2-Phospho-4-(cytidine 5'-diphospho)-2-C-methyl-D-erythritol <=> 2-C-Methyl-D-erythritol 2,4-cyclodiphosphate. 2-Phospho-4-(cytidine 5'-diphospho)-2-C-methyl-D-erythritol <=> 2-C-Methyl-D-erythritol 2,4-cyclodiphosphate + CMP (R05637, EC 4.6.1.12). Catalysed by 2-C-methyl-D-erythritol 2,4-cyclodiphosphate synthase: ispF (MRGA423_22625).
(6) 2-C-Methyl-D-erythritol 2,4-cyclodiphosphate <=> 1-Hydroxy-2-methyl-2-butenyl 4-diphosphate. Reaction R08689 or R10859.
(7) 1-Hydroxy-2-methyl-2-butenyl 4-diphosphate <=> Isopentenyl diphosphate. 1-Hydroxy-2-methyl-2-butenyl 4-diphosphate + 2 Reduced ferredoxin + 2 H+ <=> Isopentenyl diphosphate + 2 Oxidized ferredoxin + H2O (R05884, EC 1.17.7.4). Catalysed by 4-hydroxy-3-methylbut-2-en-1-yl diphosphate reductase: MRGA423_21305.
(8) Isopentenyl diphosphate <=> Dimethylallyl diphosphate (R01123, EC 5.3.3.2). Catalysed by isopentenyl-diphosphate Delta-isomerase: MRGA423_10930.

## Reaction sequence 11 (genes listed for only part of it)
(1) L-Aspartate <=> 4-Phospho-L-aspartate. ATP + L-Aspartate <=> ADP + 4-Phospho-L-aspartate (R00480, EC 2.7.2.4). Catalysed by aspartate kinase: MRGA423_23385.
(2) 4-Phospho-L-aspartate <=> L-Aspartate 4-semialdehyde. L-Aspartate 4-semialdehyde + Orthophosphate + NADP+ <=> 4-Phospho-L-aspartate + NADPH + H+ (R02291, EC 1.2.1.11). Catalysed by aspartate-semialdehyde dehydrogenase: MRGA423_23380.
(3) L-Aspartate 4-semialdehyde <=> (2S,4S)-4-Hydroxy-2,3,4,5-tetrahydrodipicolinate. L-Aspartate 4-semialdehyde + Pyruvate <=> (2S,4S)-4-Hydroxy-2,3,4,5-tetrahydrodipicolinate + H2O (R10147, EC 4.3.3.7). Catalysed by 4-hydroxy-tetrahydrodipicolinate synthase: MRGA423_17095.
(4) (2S,4S)-4-Hydroxy-2,3,4,5-tetrahydrodipicolinate <=> 2,3,4,5-Tetrahydrodipicolinate. 2,3,4,5-Tetrahydrodipicolinate + NAD+ + H2O <=> (2S,4S)-4-Hydroxy-2,3,4,5-tetrahydrodipicolinate + NADH + H+ (R04198, EC 1.17.1.8). Catalysed by 4-hydroxy-tetrahydrodipicolinate reductase: MRGA423_17195. Alternatively: 2,3,4,5-Tetrahydrodipicolinate + NADP+ + H2O <=> (2S,4S)-4-Hydroxy-2,3,4,5-tetrahydrodipicolinate + NADPH + H+ (R04199, EC 1.17.1.8). Catalysed by 4-hydroxy-tetrahydrodipicolinate reductase: MRGA423_17195.
(5) 2,3,4,5-Tetrahydrodipicolinate <=> LL-2,6-Diaminoheptanedioate. Reaction R07613.
(6) LL-2,6-Diaminoheptanedioate <=> meso-2,6-Diaminoheptanedioate (R02735, EC 5.1.1.7). Catalysed by diaminopimelate epimerase: dapF (MRGA423_16935).
(7) meso-2,6-Diaminoheptanedioate <=> L-Lysine. Reaction R00451.

## Reaction sequence 12 (genes listed for only part of it)
(1) Phosphoenolpyruvate + D-Erythrose 4-phosphate <=> 2-Dehydro-3-deoxy-D-arabino-heptonate 7-phosphate. Phosphoenolpyruvate + D-Erythrose 4-phosphate + H2O <=> 2-Dehydro-3-deoxy-D-arabino-heptonate 7-phosphate + Orthophosphate (R01826, EC 2.5.1.54). Catalysed by 3-deoxy-7-phosphoheptulonate synthase: MRGA423_13545.
(2) 2-Dehydro-3-deoxy-D-arabino-heptonate 7-phosphate <=> 3-Dehydroquinate. 2-Dehydro-3-deoxy-D-arabino-heptonate 7-phosphate <=> 3-Dehydroquinate + Orthophosphate (R03083, EC 4.2.3.4). Catalysed by 3-dehydroquinate synthase: aroB (MRGA423_15910).
(3) 3-Dehydroquinate <=> 3-Dehydroshikimate. 3-Dehydroquinate <=> 3-Dehydroshikimate + H2O (R03084, EC 4.2.1.10). Catalysed by 3-dehydroquinate dehydratase II: MRGA423_15905.
(4) 3-Dehydroshikimate <=> Shikimate. Reaction R02413.
(5) Shikimate <=> Shikimate 3-phosphate. ATP + Shikimate <=> ADP + Shikimate 3-phosphate (R02412, EC 2.7.1.71). Catalysed by shikimate kinase: aroK (MRGA423_15915).
(6) Shikimate 3-phosphate <=> 5-O-(1-Carboxyvinyl)-3-phosphoshikimate. Phosphoenolpyruvate + Shikimate 3-phosphate <=> Orthophosphate + 5-O-(1-Carboxyvinyl)-3-phosphoshikimate (R03460, EC 2.5.1.19). Catalysed by 3-phosphoshikimate 1-carboxyvinyltransferase: MRGA423_20230.
(7) 5-O-(1-Carboxyvinyl)-3-phosphoshikimate <=> Chorismate. 5-O-(1-Carboxyvinyl)-3-phosphoshikimate <=> Chorismate + Orthophosphate (R01714, EC 4.2.3.5). Catalysed by chorismate synthase: MRGA423_15920.

## Reaction sequence 13 (genes listed for only part of it)
(1) Chorismate <=> Isochorismate (R01717, EC 5.4.4.2). Catalysed by isochorismate synthase: MRGA423_20150.
(2) Isochorismate <=> 2-Succinyl-5-enolpyruvyl-6-hydroxy-3-cyclohexene-1-carboxylate. Reaction R08165.
(3) 2-Succinyl-5-enolpyruvyl-6-hydroxy-3-cyclohexene-1-carboxylate <=> (1R,6R)-6-Hydroxy-2-succinylcyclohexa-2,4-diene-1-carboxylate. Reaction R08166.
(4) (1R,6R)-6-Hydroxy-2-succinylcyclohexa-2,4-diene-1-carboxylate <=> 2-Succinylbenzoate. 2-Succinylbenzoate + H2O <=> (1R,6R)-6-Hydroxy-2-succinylcyclohexa-2,4-diene-1-carboxylate (R04031, EC 4.2.1.113). Catalysed by o-succinylbenzoate synthase: MRGA423_03460.
(5) 2-Succinylbenzoate <=> 2-Succinylbenzoyl-CoA. ATP + 2-Succinylbenzoate + CoA <=> AMP + Diphosphate + 2-Succinylbenzoyl-CoA (R04030, EC 6.2.1.26). Catalysed by o-succinylbenzoate---CoA ligase: MRGA423_03395.
(6) 2-Succinylbenzoyl-CoA <=> 1,4-Dihydroxy-2-naphthoyl-CoA. Reaction R07263.
(7) 1,4-Dihydroxy-2-naphthoyl-CoA <=> 1,4-Dihydroxy-2-naphthoate. 1,4-Dihydroxy-2-naphthoyl-CoA + H2O <=> 1,4-Dihydroxy-2-naphthoate + CoA (R07262, EC 3.1.2.28). Catalysed by 1,4-dihydroxy-2-naphthoyl-CoA hydrolase: MRGA423_11545.
(8) 1,4-Dihydroxy-2-naphthoate + all-trans-Polyprenyl diphosphate <=> Demethylmenaquinol. all-trans-Polyprenyl diphosphate + 1,4-Dihydroxy-2-naphthoate <=> Demethylmenaquinol + Diphosphate + CO2 (R10757, EC 2.5.1.74). Catalysed by 1,4-dihydroxy-2-naphthoate polyprenyltransferase: MRGA423_03350.
(9) Demethylmenaquinol <=> Menaquinol. Demethylmenaquinol + S-Adenosyl-L-methionine <=> Menaquinol + S-Adenosyl-L-homocysteine (R09736, EC 2.1.1.163). Catalysed by demethylmenaquinone methyltransferase / 2-methoxy-6-polyprenyl-1,4-benzoquinol methylase: ubiE (MRGA423_03495).

## Reaction sequence 14 (genes listed for only part of it)
(1) L-Aspartate <=> 4-Phospho-L-aspartate. Reaction R00480 (MRGA423_23385), as in step 1 of reaction sequence 11.
(2) 4-Phospho-L-aspartate <=> L-Aspartate 4-semialdehyde. Reaction R02291 (MRGA423_23380), as in step 2 of reaction sequence 11.
(3) L-Aspartate 4-semialdehyde <=> L-Homoserine. L-Homoserine + NAD+ <=> L-Aspartate 4-semialdehyde + NADH + H+ (R01773, EC 1.1.1.3). Catalysed by homoserine dehydrogenase: MRGA423_08095. Alternatively: L-Homoserine + NADP+ <=> L-Aspartate 4-semialdehyde + NADPH + H+ (R01775, EC 1.1.1.3). Catalysed by homoserine dehydrogenase: MRGA423_08095.
(4) L-Homoserine <=> O-Phospho-L-homoserine. ATP + L-Homoserine <=> ADP + O-Phospho-L-homoserine (R01771, EC 2.7.1.39). Catalysed by homoserine kinase: MRGA423_08115.
(5) O-Phospho-L-homoserine <=> L-Threonine. Reaction R01466.

## Reaction sequence 15 (genes listed for only part of it)
(1) L-Glutamate <=> L-Glutamyl-tRNA(Glu). tRNA(Glu) + L-Glutamate + ATP <=> L-Glutamyl-tRNA(Glu) + Diphosphate + AMP (R05578, EC 6.1.1.17). Catalysed by glutamyl-tRNA synthetase: gltX (MRGA423_18590).
(2) L-Glutamyl-tRNA(Glu) <=> (S)-4-Amino-5-oxopentanoate. Reaction R04109.
(3) (S)-4-Amino-5-oxopentanoate <=> 5-Aminolevulinate. Reaction R02272.
(4) 5-Aminolevulinate <=> Porphobilinogen. 2 5-Aminolevulinate <=> Porphobilinogen + 2 H2O (R00036, EC 4.2.1.24). Catalysed by porphobilinogen synthase: MRGA423_03215.
(5) Porphobilinogen <=> Hydroxymethylbilane. Reaction R00084.
(6) Hydroxymethylbilane <=> Uroporphyrinogen III. Reaction R03165.
(7) Uroporphyrinogen III <=> Coproporphyrinogen III. Uroporphyrinogen III <=> Coproporphyrinogen III + 4 CO2 (R03197, EC 4.1.1.37). Catalysed by uroporphyrinogen decarboxylase: hemE (MRGA423_16650).
(8) Coproporphyrinogen III <=> Protoporphyrinogen IX. Reaction R03220 or R06895.
(9) Protoporphyrinogen IX <=> Protoporphyrin. Protoporphyrinogen IX + 3 Oxygen <=> Protoporphyrin + 3 Hydrogen peroxide (R03222, EC 1.3.3.4). Catalysed by protoporphyrinogen/coproporphyrinogen III oxidase: MRGA423_16645.
(10) Protoporphyrin <=> Heme. Protoporphyrin + Fe2+ <=> Heme + 2 H+ (R00310, EC 4.98.1.1). Catalysed by protoporphyrin/coproporphyrin ferrochelatase: hemH (MRGA423_09320).

## Reaction sequence 16 (genes listed for only part of it)
(1) Acetyl-CoA + Oxaloacetate <=> Citrate. Citrate + CoA <=> Acetyl-CoA + H2O + Oxaloacetate (R00351, EC 2.3.3.1, 2.3.3.5). Catalysed by citrate synthase: gltA (MRGA423_05620), MRGA423_07065.
(2) Citrate <=> cis-Aconitate. Reaction R01325.
(3) cis-Aconitate <=> Isocitrate. Reaction R01900.
(4) Isocitrate <=> Glyoxylate. Isocitrate <=> Succinate + Glyoxylate (R00479, EC 4.1.3.1). Catalysed by isocitrate/methylisocitrate lyase: MRGA423_02950, MRGA423_11930.
(5) Acetyl-CoA + Glyoxylate <=> (S)-Malate. (S)-Malate + CoA <=> Acetyl-CoA + H2O + Glyoxylate (R00472, EC 2.3.3.9). Catalysed by malate synthase: MRGA423_11485.
(6) (S)-Malate <=> Oxaloacetate. (S)-Malate + NAD+ <=> Oxaloacetate + NADH + H+ (R00342, EC 1.1.1.37). Catalysed by malate dehydrogenase: MRGA423_07730.

## Reaction sequence 17 (genes listed for only part of it)
(1) Ammonia <=> L-Glutamine. ATP + L-Glutamate + Ammonia <=> ADP + Orthophosphate + L-Glutamine (R00253, EC 6.3.1.2). Catalysed by glutamine synthetase: MRGA423_11725, MRGA423_13810.
(2) L-Glutamine <=> Carbamoyl phosphate. 2 ATP + L-Glutamine + HCO3- + H2O <=> 2 ADP + Orthophosphate + L-Glutamate + Carbamoyl phosphate (R00575, EC 6.3.5.5). Catalysed by carbamoyl-phosphate synthase small subunit: MRGA423_08665.
(3) Carbamoyl phosphate <=> L-Citrulline. Carbamoyl phosphate + L-Ornithine <=> Orthophosphate + L-Citrulline (R01398, EC 2.1.3.3). Catalysed by ornithine carbamoyltransferase: MRGA423_10350.
(4) L-Citrulline <=> N-(L-Arginino)succinate. Reaction R01954.
(5) N-(L-Arginino)succinate <=> L-Arginine. Reaction R01086.
(6) L-Arginine <=> CO2 + Ammonia. L-Arginine + 2 H2O <=> L-Ornithine + CO2 + 2 Ammonia (R13308, EC 3.5.3.27). Catalysed by arginine dihydrolase: MRGA423_14445.

## Reaction sequence 18
(1) Chorismate <=> Prephenate (R01715, EC 5.4.99.5). Catalysed by chorismate mutase: MRGA423_11760.
(2) Prephenate <=> Phenylpyruvate. Prephenate <=> Phenylpyruvate + H2O + CO2 (R01373, EC 4.2.1.51). Catalysed by prephenate dehydratase: MRGA423_24235.

The pathway described above: Biosynthesis of secondary metabolites - Mycobacterium tuberculosis RGTB423
KEGG pathway mti01110
Class: Pathway map
